LPS Biosynthesis in Helicobacter pylori 26695
Subsystem of Helicobacter pylori 26695 (matthiaskoenig/cy3sbml), a genome-scale metabolic model of Helicobacter pylori 26695. It holds 10 reactions and 12 genes.
The model file names no subsystems; reactions are grouped by the subsystem or pathway that their identifiers have in BiGG, VMH, KEGG or MetaCyc, so a group may be only a fragment of its pathway.

- UDP-glucosamine + (R)-3-Hydroxyoctadecanoyl-[acyl-carrier protein] -> acyl carrier protein + UDP-2-hydroxyoctadecanoyl-D-glucosamine in the cytosol. U2GAAT, no gene assigned.
- R-3-hydroxypalmitoyl-[acyl-carrier protein] + UDP-N-acetyl-D-glucosamine <-> acyl carrier protein + UDP-3-O-(3-hydroxypalmetoyl)-N-acetylglucosamine in the cytosol. UAGAAT - HP, encoded by HP1375.
- H2O + UDP-3-O-(3-hydroxypalmetoyl)-N-acetylglucosamine -> Acetate + UDP-3-O(3-hydroxypalmetoyl)-D-glucosamine in the cytosol. UHGADA - HP, encoded by lpxC.
- UDP-3-O(3-hydroxypalmetoyl)-D-glucosamine + (R)-3-Hydroxyoctadecanoyl-[acyl-carrier protein] -> acyl carrier protein + H+ + UDP-2(3-hydroxyoctadecanoyl)-3(3-hydroxypalmetoyl)glucosamine in the cytosol. U23GAAT - HP, encoded by lpxD.
- H2O + UDP-2(3-hydroxyoctadecanoyl)-3(3-hydroxypalmetoyl)glucosamine -> lipidX - + 2 H+ + UMP in the cytosol. USHD - HP, no gene assigned.
- lipidX - + u2ga - -> UDP + 2 H+ + lipidA - in the cytosol. LPADSS - HP, encoded by lpxB.
- CMP-3-deoxy-D-manno-octulosonate + lipidA - -> KDO-lipid IV(A) - + H+ + CMP in the cytosol. MOAT - HP, encoded by HP0957.
- ADP-D-glycero-D-manno-heptose + ADP-L-glycero-D-manno-heptose-7-phosphate + 2 UDPglucose + ADP-L-glycero-D-manno-heptose + KDO-lipid IV(A) - + UDPgalactose -> 3 UDP + 3 ADP + core lps - in the cytosol. RFA - HP, encoded by HP0279.
- ADP-D-glycero-D-manno-heptose + 2 UDP-N-acetyl-D-glucosamine + 3 GDP-L-fucose + core lps - + 2 UDPgalactose + UDPglucose -> 5 UDP + Lipopolysacharide Hp specific + ADP + 3 GDP in the cytosol. LPSSYN - HP, encoded by (((HP0208 or HP1416 or HP0159) and HP0279) or HP0826) and (HP0094 or HP0093).
- Octadecanoyl-ACP (n-C18:0ACP) + UDP-2-hydroxyoctadecanoyl-D-glucosamine -> u2ga - + acyl carrier protein in the cytosol. U2GAAT2, no gene assigned.

Genes: lpxB, HP0208, HP1416, HP0159, HP0279, HP0826, HP0094, HP0093, HP0957, lpxD, HP1375, lpxC